Aromatic Compounds Degradation, B Ketoadipate pathway in an organism or community that the file does not name
Subsystem of 978 (emmaatlls/git_repository_emma), a genome-scale metabolic model of an organism or community that the file does not name. It holds 7 reactions and 9 genes.
The model file names no subsystems; reactions are grouped by the subsystem or pathway that their identifiers have in BiGG, VMH, KEGG or MetaCyc, so a group may be only a fragment of its pathway.

1. 4 hydroxybenzoate NADPHoxygen oxidoreductase  3 hydroxylating, EC 1.14.13.2, 1.14.13.33
   4-Hydroxybenzoate + H+ + NADPH + O2 => 3,4-Dihydroxybenzoate + H2O + NADP+  (cytosol)
   Genes: JMOCGI_03225

2. Protocatechuate 3 4 dioxygenase, EC 1.13.11.3
   3,4-Dihydroxybenzoate + O2 => Cis,cis-Butadiene-1,2,4-tricarboxylate + 2 H+  (cytosol)
   Genes: JMOCGI_03228 and JMOCGI_03229

3. 3 carboxy cis cis muconate cycloisomerase, EC 5.5.1.2
   Cis,cis-Butadiene-1,2,4-tricarboxylate + H+ => 4-Carboxymuconolactone  (cytosol)
   Genes: JMOCGI_03230

4. 4-CARBOXYMUCONOLACTONE-DECARBOXYLASE-RXN, EC 4.1.1.44
   4-Carboxymuconolactone + H+ => 5-Oxo-4,5-dihydrofuran-2-acetate + CO2  (cytosol)
   Genes: JMOCGI_03231

5. 3-oxoadipate enol-lactone hydrolase, EC 3.1.1.24
   5-Oxo-4,5-dihydrofuran-2-acetate + H2O => 3-Oxoadipate + H+  (cytosol)
   Genes: JMOCGI_04240

6. 3-oxoadipate CoA-transferase, EC 2.8.3.6
   3-Oxoadipate + Succinyl-CoA => 3-Oxoadipyl-CoA + Succinate  (cytosol)
   Genes: JMOCGI_02804 and JMOCGI_02805

7. Dehydroshikimate dehydratase, EC 4.2.1.118
   3-Dehydroshikimate => 3,4-Dihydroxybenzoate + H2O  (cytosol)
   Genes: JMOCGI_02886

Genes: JMOCGI_02804, JMOCGI_02805, JMOCGI_03231, JMOCGI_03225, JMOCGI_02886, JMOCGI_03230, JMOCGI_04240, JMOCGI_03228, JMOCGI_03229